Dioxin degradation in Methylobacterium extorquens (strain CM4 / NCIMB 13688)
Subsystem of Path2Models BMID000000140590, a genome-scale metabolic model of Methylobacterium extorquens (strain CM4 / NCIMB 13688). It holds 6 reactions and 3 genes.
The model assigns no subsystems; reactions are grouped by the KEGG pathway of their KEGG reaction, so a group may be only a fragment of its pathway. Arrows are two-way because the pipeline did not curate directions.

- H(+) + NADH(2-) + biphenyl + dioxygen ⇌ (1S,2R)-3-phenylcyclohexa-3,5-diene-1,2-diol + NAD(+) in the intracellular. biphenyl,NADH2:oxygen oxidoreductase (2,3-hydroxylating) (EC 1.14.12.18), encoded by Mchl_0941.
- H(+) + biphenyl + dioxygen + NADPH ⇌ (1S,2R)-3-phenylcyclohexa-3,5-diene-1,2-diol + NADP(+) in the intracellular. biphenyl,NADH:oxygen oxidoreductase (2,3-hydroxylating) (EC 1.14.12.18), encoded by Mchl_0941.
- H(+) + dioxygen + NADPH + 4-chlorobiphenyl ⇌ NADP(+) + (1S,2R)-3-(4-chlorophenyl)cyclohexa-3,5-diene-1,2-diol in the intracellular. R05262 (EC 1.14.12.18), encoded by Mchl_0941.
- H(+) + NADH(2-) + dioxygen + 4-chlorobiphenyl ⇌ (1S,2R)-3-(4-chlorophenyl)cyclohexa-3,5-diene-1,2-diol + NAD(+) in the intracellular. biphenyl,NADH:oxygen oxidoreductase (2,3-hydroxylating) (EC 1.14.12.18), encoded by Mchl_0941.
- 2 H(+) + NADH(2-) + salicylate + dioxygen ⇌ CO(2) + catechol + H2O + NAD(+) in the intracellular. salicylate,NADH:oxygen oxidoreductase (1-hydroxylating, decarboxylating) (EC 1.14.13.1), encoded by Mchl_2480.
- (3E)-2-oxohex-3-enedioate ⇌ (3E)-2-oxohex-3-enedioate in the intracellular. R03966 (EC 5.3.2.-, 5.3.2.6), encoded by Mchl_3911.